469616.30 (emmamglass/PATHGENN): Cysteine and methionine metabolism
Organism: Fusobacterium mortiferum ATCC 9817
18 reactions and 30 genes.
The model file names no subsystems; reactions are grouped by the subsystem or pathway that their identifiers have in BiGG, VMH, KEGG or MetaCyc, so a group may be only a fragment of its pathway.
Identifiers like fmo:C4N19_07470 are KEGG genes, often of other species, which seem to stand in for this genome's matching genes.

- L-Cystine + H2O ⇌ Thiocysteine + NH3 + Pyruvate in the cytosol. L-Cystine L-Cysteine-Lyase (Deaminating) (EC 4.4.1.1, 4.4.1.8), encoded by fmo:C4N19_07470 or fmo:C4N19_10460 or tta:Theth_1508 or fmo:C4N19_01940 or fmo:C4N19_03865.
- (2R)-2-azaniumyl-4-{[(2R)-2-azaniumyl-2-carboxylatoethyl]sulfanyl}butanoate + H2O → NH3 + Pyruvate + Homocysteine in the cytosol. Beta-cystathionase (EC 4.4.1.8), encoded by fmo:C4N19_07470 or fmo:C4N19_10460 or tta:Theth_1508 or fmo:C4N19_01940 or fmo:C4N19_03865.
- 5-Methyltetrahydrofolate + Homocysteine ⇌ L-Methionine + Tetrahydrofolate in the cytosol. 5-Methyltetrahydrofolate:L-homocysteine S-methyltransferase (EC 2.1.1.13), encoded by daa:AKL17_2636 or fmo:C4N19_07450.
- H2O + ATP + L-Methionine → Phosphate + PPi + S-Adenosyl-L-methionine + H+ in the cytosol. Methionine Adenosyltransferase (EC 2.5.1.6), encoded by fmo:C4N19_13215 or fmo:C4N19_08470.
- DNA cytosine + S-Adenosyl-L-methionine ⇌ DNA 5-methylcytosine + S-Adenosyl-homocysteine + H+ in the cytosol. DNA (cytosine-5-)-methyltransferase (EC 2.1.1.37), encoded by mani:DP067_03585 or fmo:C4N19_09805 or gle:CJD39_08640 or kan:IMCC3317_00230.
- H2O + S-Adenosyl-homocysteine ⇌ S-Ribosylhomocysteine + Adenine in the cytosol. S-Adenosyl-L-homocysteine homocysteinylribohydrolase (EC 3.2.2.9), encoded by fmo:C4N19_06810 or toc:Toce_1656.
- H2O + 5-Methylthioadenosine ⇌ Adenine + 5-Methylthio-D-ribose in the cytosol. 5'-methylthioadenosine nucleosidase (EC 3.2.2.16, 3.2.2.9), encoded by fmo:C4N19_06810 or toc:Toce_1656.
- 5-Methylthio-D-ribose + ATP → ADP + H+ + methylthioribose-1-phosphate in the cytosol. ATP:S5-methyl-5-thio-D-ribose 1-phosphotransferase (EC 2.7.1.100), encoded by fmo:C4N19_06320.
- methylthioribose-1-phosphate ⇌ methylthioribulose-1-phosphate in the cytosol. 5-Methylthio-5-deoxy-D-ribose-1-phosphate ketol-isomerase (EC 5.3.1.23), encoded by fmo:C4N19_06315.
- H2O + L-Methionine → MTTL + NH3 + 2-Oxobutyrate in the cytosol. L-Methionine methanethiol-lyase (deaminating) (EC 4.4.1.11), encoded by cbi:CLJ_B0032 or fmo:C4N19_01930 or fmo:C4N19_04590 or fmo:C4N19_06325.
- 4-methylthio 2-oxobutyrate + L-Glutamate ⇌ 2-Oxoglutarate + L-Methionine in the cytosol. 2-keto-4-methylthiobutyrate transamination (EC 2.6.1.5, 2.6.1.57), encoded by mdv:C5Q96_00430 or fmo:C4N19_08360.
- L-Cysteate + 2-Oxoglutarate ⇌ 3-Sulfopyruvate + L-Glutamate in the cytosol. L-Cysteate:2-oxoglutarate aminotransferase (EC 2.6.1.1), encoded by fmo:C4N19_10140.
- 3-Sulfinoalanine + 2-Oxoglutarate ⇌ 3-Sulfinopyruvate + L-Glutamate in the cytosol. 3-Sulfino-L-Alanine:2-Oxoglutarate Aminotransferase (EC 2.6.1.1), encoded by fmo:C4N19_10140.
- Mercaptopyruvate + L-Glutamate ⇌ 2-Oxoglutarate + L-Cysteine in the cytosol. CGT (EC 2.6.1.1, 2.6.1.3), encoded by fmo:C4N19_10140.
- H2O + L-Cysteine → NH3 + Pyruvate + H+ + H2S in the cytosol. L-Cysteine Hydrogen-Sulfide-Lyase (Deaminating; Pyruvate-Forming) (EC 4.1.99.1, 4.4.1.1, 4.4.1.28), encoded by fmo:C4N19_07470 or mvu:Metvu_0638 or fmo:C4N19_10460 or tta:Theth_1508 or fmo:C4N19_01940 or mfe:Mefer_1194 or fmo:C4N19_03865.
- H2S + O-Acetyl-L-homoserine → Homocysteine + Acetate in the cytosol. O-Acetyl-L-Homoserine:Hydrogen Sulfide S-(3-Amino-3-Carboxypropyl)Transferase (EC 2.5.1.49, 4.2.99.10), encoded by fmo:C4N19_11275.
- H2S + O-Acetyl-L-serine → Acetate + L-Cysteine in the cytosol. Cysteine Synthase (EC 2.5.1.47, 2.5.1.65), encoded by fmo:C4N19_07680.
- L-Serine ⇌ Dehydroalanine + H2O in the cytosol. L-Serine hydro-lyase (deaminating) (EC 4.3.1.17), encoded by fmo:C4N19_02935 or fmo:C4N19_02590.